Xenobiotics metabolism in Helicobacter pylori NQ4076
Subsystem of AGORA2 Helicobacter pylori NQ4076, a genome-scale metabolic model of Helicobacter pylori NQ4076, version 2.01. It holds 18 reactions and 9 genes.
Reactions are grouped by the subsystem they have in other AGORA2 strains.

1. alcophosphamide:NAD+ oxidoreductase (APOR)
   Aldophosphamide + H+ + NADH <-> Alcophosphamide + NAD+  (cytoplasm)
   Genes: DV70_RS02965

2. 2-carboxybenzaldehyde dehydrogenase (CBZALDDH)
   H2O + NAD+ + o-Formylbenzoic acid <-> 2 H+ + NADH + Phthalate  (cytoplasm)
   Genes: WP_000845154.1 or DV70_RS07520

3. cis-3-Chloro-2-propene-1-ol:NAD+ oxidoreductase (CLPOR)
   cis-3-Chloro-2-propene-1-ol + NAD+ <-> cis-3-Chloroallyl aldehyde + H+ + NADH  (cytoplasm)
   Genes: DV70_RS02965

4. 5-deoxy-5-fluorocytidine aminohydrolase (DOFCAH)
   5-Deoxy-5-fluorocytidine + H2O + H+ <-> 5-Deoxy-5-fluorouridine + Ammonium  (cytoplasm)
   Genes: DV70_RS05360

5. formaldehyde:NAD+ oxidoreductase (mycothiol-formylating) (FALDOR)
   formaldehyde + Mycothiol + NAD+ <-> H+ + NADH + S-Formylmycothiol  (cytoplasm)
   Genes: WP_000845154.1 or DV70_RS07520

6. ATP:guanidinoethyyl-methyl-phosphate phosphotransferase (GEMPPT)
   ATP + Guanidinoethyl methyl phosphate <-> ADP + H+ + N-Phosphoguanidinoethyl methyl phosphate  (cytoplasm)
   Genes: DV70_RS04780

7. Trichloroethanol:NAD+ Oxidoreductase (HMR_7038), EC 1.1.1.1
   Chloral Hydrate + H+ + NADH -> Trichloroethanol + H2O + NAD+  (cytoplasm)
   Genes: DV70_RS02965
   KEGG R07105

8. 4-Hydroxymethylsalicylaldehyde: NAD+ Oxidoreductase (HMSALDOR)
   2-Hydroxy-4-hydroxymethyl-benzaldehyde + H2O + NAD+ <-> 4-Hydroxymethylsalicylate + 2 H+ + NADH  (cytoplasm)
   Genes: DV70_RS07520 or WP_000845154.1

9. 1-Hydroxy-2-naphthaldehyde: NAD+ Oxidoreductase (HNALDOR)
   1-Hydroxy-2-naphthaldehyde + H2O + NAD+ <-> 1-Hydroxy-2-naphthoate + 2 H+ + NADH  (cytoplasm)
   Genes: WP_000845154.1 or DV70_RS07520

10. 4-hydroxy-5-phenyltetrahydro-1,3-oxazin-2-one:NAD+ oxidoreductase (HPTHOOR)
   4-Hydroxy-5-phenyltetrahydro-1,3-oxazin-2-one + NAD+ <-> 5-Phenyl-1,3-oxazinane-2,4-dione + H+ + NADH  (cytoplasm)
   Genes: DV70_RS02965

11. ATP:5-methyldeoxycytidine-5-phosphate phosphotransferase (MDOCPPT)
   ATP + Deoxy-5-methylcytidylate <-> 5-Methyldeoxycytidine diphosphate + ADP  (cytoplasm)
   Genes: WP_001148056.1

12. 3-Methylsalicylaldehyde: NAD+ Oxidoreductase (MSALDOR)
   H2O + 2-Hydroxy-3-methylbenzaldehyde + NAD+ <-> 3-Methylsalicylate + 2 H+ + NADH  (cytoplasm)
   Genes: DV70_RS07520 or WP_000845154.1

13. 1-Naphthaldehyde: NAD+ Oxidoreductase (NPTHALDOR)
   1-Naphthaldehyde + H2O + NAD+ <-> alpha-Naphthoic acid + 2 H+ + NADH  (cytoplasm)
   Genes: WP_000845154.1 or DV70_RS07520

14. 2-Naphthaldehyde: NAD+ Oxidoreductase (NPTHLTOR)
   2-Naphthaldehyde + H2O + NAD+ <-> beta-Naphthoic acid + 2 H+ + NADH  (cytoplasm)
   Genes: DV70_RS07520 or WP_000845154.1

15. 2-phenyl-1,3-propanediol monocarbamate:NAD+ oxidoreductase (PPDMCOR)
   2-Phenyl-1,3-propanediol monocarbamate + NAD+ <-> 3-Carbamoyl-2-phenylpropionaldehyde + H+ + NADH  (cytoplasm)
   Genes: DV70_RS02965

16. trans-3-Chloro-2-propene-1-ol:NAD+ oxidoreductase (TCLPOR)
   NAD+ + trans-3-Chloro-2-propene-1-ol <-> H+ + NADH + trans-3-Chloroallyl aldehyde  (cytoplasm)
   Genes: DV70_RS02965

17. 6-thioinosine 5-monophosphate:NAD+ oxidoreductase (TIMNPOR)
   6-Thioinosine 5-monophosphate + H2O + NAD+ <-> 6-Thioxanthine 5-monophosphate + H+ + NADH  (cytoplasm)
   Genes: WP_001223726.1

18. ATP:viomycin O-phosphotransferase (VMCNPT)
   ATP + Viomycin <-> ADP + H+ + O-Phosphoviomycin  (cytoplasm)
   Genes: WP_001279179.1 or DV70_RS05940

Genes: DV70_RS02965, WP_000845154.1, DV70_RS07520, DV70_RS05360, DV70_RS04780, WP_001148056.1, WP_001223726.1, WP_001279179.1, DV70_RS05940